Glycolysis/gluconeogenesis in Bacteroides eggerthii DSM 20697
Subsystem of AGORA 1.03 Bacteroides eggerthii DSM 20697, a genome-scale metabolic model of Bacteroides eggerthii DSM 20697. It holds 25 reactions and 27 genes.

reaction | equation | compartment | EC | gene rule | PMID
Acetyl Coenzyme A Synthetase | acetate + ATP + CoA => Acetyl-CoA + AMP + Diphosphate | cytosol | 6.2.1.1 | 483216.6.peg.1395 | -
pyruvate dehydrogenase (dihydrolipoamide) reversible | S-Acetyldihydrolipoamide + CoA <=> Acetyl-CoA + dihydrolipoamide | cytosol | 2.3.1.12, 2.3.1.168 | 483216.6.peg.633 | -
pyruvate dehydrogenase (dihydrolipoamide dehydrogenase) | dihydrolipoamide + NAD+ => H+ + lipoamide + NADH | cytosol | - | 483216.6.peg.305 or 483216.6.peg.3084 or 483216.6.peg.631 | -
pyruvate dehydrogenase (lipoamide) | H+ + lipoamide + pyruvate => S-Acetyldihydrolipoamide + CO2 | cytosol | 1.2.4.1 | - | -
alcohol dehydrogenase (ethanol) | ethanol + NAD+ <=> acetaldehyde + H+ + NADH | cytosol | 1.1.1.1, 1.1.1.71 | 483216.6.peg.2401 | -
Enolase | D-Glycerate 2-phosphate <=> H2O + Phosphoenolpyruvate | cytosol | 4.2.1.11 | 483216.6.peg.1104 | -
Pyruvate Kinase | ADP + H+ + Phosphoenolpyruvate => ATP + pyruvate | cytosol | 2.7.1.40 | 483216.6.peg.2921 | -
Pyruvate,phosphate dikinase. | ATP + phosphate + pyruvate => AMP + H+ + Phosphoenolpyruvate + Diphosphate | cytosol | 2.7.9.1 | 483216.6.peg.2109 | -
aldose 1-epimerase (glucose), reversible | beta D-glucose <=> D-glucose | cytosol | - | 483216.6.peg.1162 or 483216.6.peg.1174 or 483216.6.peg.216 | -
Hexokinase (D-Glucose:ATP) | ATP + D-glucose => ADP + D-Glucose 6-phosphate + H+ | cytosol | 2.7.1.1, 2.7.1.2 | 483216.6.peg.2527 or 483216.6.peg.2641 or 483216.6.peg.54 | -
alpha-D-Glucose 6-phosphate ketol-isomerase | D-Glucose 6-phosphate <=> beta-D-glucose 6-phosphate | cytosol | 5.1.3.15, 5.3.1.9 | 483216.6.peg.208 | -
beta-D-Glucose 6-phosphate ketol-isomerase | beta-D-glucose 6-phosphate <=> D-Fructose 6-phosphate | cytosol | 5.3.1.9 | 483216.6.peg.208 | -
Phosphofructokinase | ATP + D-Fructose 6-phosphate => ADP + D-Fructose 1,6-bisphosphate + H+ | cytosol | 2.7.1.11 | 483216.6.peg.278 or 483216.6.peg.3176 | -
Fructose-Bisphosphate Aldolase | D-Fructose 1,6-bisphosphate <=> Dihydroxyacetone phosphate + Glyceraldehyde 3-phosphate | cytosol | 4.1.2.13 | 483216.6.peg.1116 | -
Triose-Phosphate Isomerase | Dihydroxyacetone phosphate <=> Glyceraldehyde 3-phosphate | cytosol | 5.3.1.1 | 483216.6.peg.107 | -
Glyceraldehyde-3-Phosphate Dehydrogenase | Glyceraldehyde 3-phosphate + NAD+ + phosphate <=> 3-Phospho-D-glyceroyl phosphate + H+ + NADH | cytosol | 1.2.1.12, 1.2.1.59 | 483216.6.peg.883 | -
Phosphoglycerate Kinase | 3-Phospho-D-glycerate + ATP <=> 3-Phospho-D-glyceroyl phosphate + ADP | cytosol | 2.7.2.3 | 483216.6.peg.2467 | -
Fructose-Bisphosphatase | D-Fructose 1,6-bisphosphate + H2O => D-Fructose 6-phosphate + phosphate | cytosol | 3.1.3.11 | 483216.6.peg.1984 | -
Pyrophosphate--fructose 6-phosphate 1-phosphotransferase, beta subunit (EC 2.7.1.90) | D-Fructose 6-phosphate + Diphosphate => D-Fructose 1,6-bisphosphate + H+ + phosphate | cytosol | - | 483216.6.peg.1749 | -
Glucose-6-Phosphate Isomerase | D-Glucose 6-phosphate <=> D-Fructose 6-phosphate | cytosol | 5.3.1.9 | 483216.6.peg.208 | -
phosphoglucomutase | beta D-Glucose 1-phosphate <=> beta-D-glucose 6-phosphate | cytosol | - | 483216.6.peg.205 | -
Phosphoglucomutase | D-Glucose 1-phosphate <=> D-Glucose 6-phosphate | cytosol | 5.4.2.2, 5.4.2.5, 5.4.2.8 | 483216.6.peg.1886 | -
ATPD-glucose 6-phosphotransferase | ATP + beta D-glucose => ADP + beta-D-glucose 6-phosphate + H+ | cytosol | - | 483216.6.peg.2527 or 483216.6.peg.2641 or 483216.6.peg.54 | -
Phosphofructokinase | ATP + D-Tagatose 6-phosphate => ADP + H+ + D-Tagatose 1,6-biphosphate | cytosol | 2.7.1.11, 2.7.1.144, 2.7.1.56 | 483216.6.peg.278 or 483216.6.peg.3176 | -
Phosphoglycerate Mutase | D-Glycerate 2-phosphate <=> 3-Phospho-D-glycerate | cytosol | 5.4.2.1, 5.4.2.11, 5.4.2.12 | 483216.6.peg.3223 | -